Inorganic Ion Transport and Metabolism in Thermobispora bispora DSM 43833
Subsystem of KBase model GCF_000092645.1, a genome-scale metabolic model of Thermobispora bispora DSM 43833. It holds 10 reactions and 10 genes.
The model file names no subsystems; reactions are grouped by the subsystem or pathway that their identifiers have in BiGG, VMH, KEGG or MetaCyc, so a group may be only a fragment of its pathway.

reaction | equation | compartment | EC | gene rule | PMID
rxn05516_c0: Cadmium-translocating P-type ATPase | H2O [cytosol] + ATP [cytosol] + Cd2+ [cytosol] => ADP [cytosol] + Phosphate [cytosol] + H+ [cytosol] + Cd2+ [extracellular space] | several | 3.6.3.3, 3.6.3.46, 3.A.3.-.- | TBIS_RS00075 and TBIS_RS08210 | -
rxn08471_c0: FMNH2-dependent monooxygenase (sulfoacetate) | O2 + FMNH2 + Sulfoacetate => H2O + Glyoxalate + FMN + H+ + Sulfite | cytosol | - | TBIS_RS06630 and TBIS_RS06895 | -
rxn05145_c0: phosphate-transporting ATPase | H2O [cytosol] + ATP [cytosol] + Phosphate [extracellular space] <=> ADP [cytosol] + 2 Phosphate [cytosol] + H+ [cytosol] | several | 3.6.3.27, 3.A.1.7.-, 7.3.2.1 | TBIS_RS14540 and TBIS_RS14535 and TBIS_RS14545 and TBIS_RS14550 | -
rxn05150_c0: zinc transport via ABC system | H2O [cytosol] + ATP [cytosol] + Zn2+ [extracellular space] => ADP [cytosol] + Phosphate [cytosol] + Zn2+ [cytosol] + H+ [cytosol] | several | 3.A.1.15.-, 7.2.2.s | TBIS_RS01865 | -
rxn05737_c0: FMN-dependent monooxygenase (taurine) | O2 + Taurine + FMNH2 => H2O + FMN + H+ + Sulfite + Aminoacetaldehyde | cytosol | 1.14.14.5 | TBIS_RS06895 and TBIS_RS06630 | -
rxn05153_c0: sulfate-transporting ATPase | H2O [cytosol] + ATP [cytosol] + Sulfate [extracellular space] => ADP [cytosol] + Phosphate [cytosol] + Sulfate [cytosol] + H+ [cytosol] | several | 3.6.3.25 | TBIS_RS16780 | -
rxn05195_c0: ATP phosphohydrolase (ferric-ion-transporting) | H2O [cytosol] + ATP [cytosol] + fe3 [extracellular space] => ADP [cytosol] + Phosphate [cytosol] + H+ [cytosol] + fe3 [cytosol] | several | 3.6.3.30, 7.2.2.e | - | -
rxn10343_c0: Mercury (Hg+2) ABC transporter | H2O [cytosol] + ATP [cytosol] + Hg2+ [cytosol] => ADP [cytosol] + Phosphate [cytosol] + H+ [cytosol] + Hg2+ [extracellular space] | several | - | TBIS_RS00075 and TBIS_RS08210 | -
rxn08469_c0: FMNH2-dependent monooxygenase (ethanesulfonate) | O2 + FMNH2 + ethanesulfonate => H2O + FMN + H+ + Acetaldehyde + Sulfite | cytosol | - | TBIS_RS06630 and TBIS_RS06895 | -
rxn08467_c0: FMNH2-dependent monooxygenase | O2 + FMNH2 + Isethionate => H2O + FMN + H+ + Sulfite + Glycolaldehyde | cytosol | 1.14.14.5 | TBIS_RS06630 and TBIS_RS06895 | -

Genes: TBIS_RS00075, TBIS_RS08210, TBIS_RS06630, TBIS_RS06895, TBIS_RS14540, TBIS_RS14535, TBIS_RS14545, TBIS_RS14550, TBIS_RS01865, TBIS_RS16780